One subsystem of AGORA2 Escherichia coli E22, a genome-scale metabolic model of Escherichia coli E22, version 2.01: 38 reactions and 35 genes.

- CMP + 2 H+ + Plasmenylethanolamine <=> 1-Alkenyl-2-acylglycerol + CDP-ethanolamine(1-) in the cytosol. R07384, encoded by ECE22_RS22485 or WP_000964126.1.
- Ethanolamine => Acetaldehyde + Ammonium in the cytosol. Ethanolamine ammonia-lyase (EC 4.3.1.7), encoded by ECE22_RS16280 or (WP_000372364.1 or ECE22_RS16275) or (WP_000423729.1 or ECE22_RS24625).
- Ethanolamine + phosphate => (2-Aminoethyl)phosphonate + Hydrogen peroxide in the cytosol. Ethanolamine phosphorylase (EC 4.99.1.-), encoded by ECE22_RS01275.
- Acetyl-CoA + D-Glucosamine 1-phosphate => N-Acetyl-D-glucosamine 1-phosphate + CoA + H+ in the cytosol. glucosamine-1-phosphate N-acetyltransferase (EC 2.3.1.157), encoded by ECE22_RS11700 and ECE22_RS11700.
- ATP + Ammonium + Undecaprenyl-diphospho-N-acetylmuramoyl-(N-acetylglucosamine)-L-alanyl-D-glutamyl-L-lysyl-D-alanyl-D-alanine => ADP + H+ + phosphate + Undecaprenyl-diphospho-N-acetylmuramoyl-(N-acetylglucosamine)-L-alanyl-D-glutaminyl-L-lysyl-D-alanyl-D-alanine in the cytosol. glutamine synthetase (uaaAgld) (EC 6.3.1.2), encoded by ECE22_RS12415.
- 3-hydroxyadipyl-CoA + NAD+ => 2 H+ + NADH + 3-Oxoadipyl-CoA in the cytosol. 3-hydroxybutyryl-CoA dehydrogenase (EC 1.1.1.157), no gene assigned.
- Glycerol 3-phosphate + fa6coa,Iso-C16:0 CoA Isohexadecanoyl-CoA <=> 1-hexadecanoyl-sn-glycerol 3-phosphate + CoA in the cytosol. Hexadecanoyl(palmitoyl)-glycerol-3-phosphate O-acyltransferase, encoded by (ECE22_RS07045 or WP_001272796.1) or (unknown gene and ECE22_RS02315).
- D-Glucosamine 1-phosphate <=> D-Glucosamine 6-phosphate in the cytosol. phosphoglucosamine mutase (EC 5.4.2.10), encoded by WP_000071134.1 or ECE22_RS02920.
- Glycerol 3-phosphate + Stearoyl-CoA (n-C18:0CoA) => 1-octadecanoyl-sn-glycerol 3-phosphate + CoA in the cytosol. Stearoyl-glycerol-3-phosphate O-acyltransferase, encoded by (WP_001272796.1 or ECE22_RS07045) or (unknown gene and ECE22_RS02315).
- Glycerol 3-phosphate + Tetradecanoyl-CoA (n-C14:0CoA) <=> 1-tetradecanoyl-sn-glycerol 3-phosphate + CoA in the cytosol. Tetradecanoyl-CoA(myristoyl)-glycerol-3-phosphate O-acyltransferase, encoded by (WP_001272796.1 or ECE22_RS07045) or (unknown gene and ECE22_RS02315).
- dTDP-4-dehydro-6-deoxy-alpha-D-glucose(2-) + L-glutamate => 2-Oxoglutarate + dTDP-4-amino-4,6-dideoxy-D-galactose in the cytosol. dTDP-4-amino-4,6-dideoxy-D-glucose transaminase (EC 2.6.1.59), encoded by ECE22_RS24015.
- Acetyl-CoA + dTDP-4-amino-4,6-dideoxy-D-galactose => CoA + dTDP-4-acetamido-4,6-dideoxy-D-galactose + H+ in the cytosol. dTDP-4-amino-4,6-dideoxy-D-glucose acetyltransferase (EC 2.3.1.210), encoded by ECE22_RS24010.
- dTDP-4-dehydro-6-deoxy-alpha-D-glucose(2-) => dTDP-4-dehydro-6-deoxy-L-mannose(2-) in the cytosol. DTDP-4-Dehydrorhamnose 3, 5-Epimerase (EC 5.1.3.13), no gene assigned.
- Myristoyllipoteichoic acid (n=24), linked, unsubstituted + 24 UDP-N-acetyl-alpha-D-glucosamine(2-) <=> 24 H+ + Myristoyllipoteichoic acid (n=24), linked, N-acetyl-D-glucosamine + 24 UDP in the cytosol. myristoyl-lipoteichoic acid synthesis (n=24), linked, N-acetylglucosamine substituted (EC 2.7.8.-), encoded by ECE22_RS23980.
- Palmitoyllipoteichoic acid (n=24), linked, unsubstituted + 24 UDP-N-acetyl-alpha-D-glucosamine(2-) <=> 24 H+ + Palmitoyllipoteichoic acid (n=24), linked, N-acetyl-D-glucosamine + 24 UDP in the cytosol. palmitoyl-lipoteichoic acid synthesis (n=24), linked, N-acetylglucosamine substituted (EC 2.7.8.-), encoded by ECE22_RS23980.
- Stearoyllipoteichoic acid (n=24), linked, unsubstituted + 24 UDP-N-acetyl-alpha-D-glucosamine(2-) <=> 24 H+ + Stearoyllipoteichoic acid (n=24), linked, N-acetyl-D-glucosamine + 24 UDP in the cytosol. stearoyl-lipoteichoic acid synthesis (n=24), linked, N-acetylglucosamine substituted (EC 2.7.8.-), encoded by ECE22_RS23980.
- Anteisopentadecanoyllipoteichoic acid (n=24), linked, unsubstituted + 24 UDP-N-acetyl-alpha-D-glucosamine(2-) <=> Anteisopentadecanoyllipoteichoic acid (n=24), linked, N-acetyl-D-glucosamine + 24 H+ + 24 UDP in the cytosol. anteisopentadecanoyl-lipoteichoic acid synthesis (n=24), linked, N-acetylglucosamine substituted (EC 2.7.8.-), encoded by ECE22_RS23980.
- Anteisoheptadecanoyllipoteichoic acid (n=24), linked, unsubstituted + 24 UDP-N-acetyl-alpha-D-glucosamine(2-) <=> Anteisoheptadecanoyllipoteichoic acid (n=24), linked, N-acetyl-D-glucosamine + 24 H+ + 24 UDP in the cytosol. anteisoheptadecanoyl-lipoteichoic acid synthesis (n=24), linked, N-acetylglucosamine substituted (EC 2.7.8.-), encoded by ECE22_RS23980.
- Isotetradecanoyllipoteichoic acid (n=24), linked, unsubstituted + 24 UDP-N-acetyl-alpha-D-glucosamine(2-) <=> 24 H+ + Isotetradecanoyllipoteichoic acid (n=24), linked, N-acetyl-D-glucosamine + 24 UDP in the cytosol. isotetradecanoyl-lipoteichoic acid synthesis (n=24), linked, N-acetylglucosamine substituted (EC 2.7.8.-), encoded by ECE22_RS23980.
- Isopentadecanoyllipoteichoic acid (n=24), linked, unsubstituted + 24 UDP-N-acetyl-alpha-D-glucosamine(2-) <=> 24 H+ + Isopentadecanoyllipoteichoic acid (n=24), linked, N-acetyl-D-glucosamine + 24 UDP in the cytosol. isopentadecanoyl-lipoteichoic acid synthesis (n=24), linked, N-acetylglucosamine substituted (EC 2.7.8.-), encoded by ECE22_RS23980.
- Isohexadecanoyllipoteichoic acid (n=24), linked, unsubstituted + 24 UDP-N-acetyl-alpha-D-glucosamine(2-) <=> 24 H+ + Isohexadecanoyllipoteichoic acid (n=24), linked, N-acetyl-D-glucosamine + 24 UDP in the cytosol. isohexadecanoyl-lipoteichoic acid synthesis (n=24), linked, N-acetylglucosamine substituted (EC 2.7.8.-), encoded by ECE22_RS23980.
- Isoheptadecanoyllipoteichoic acid (n=24), linked, unsubstituted + 24 UDP-N-acetyl-alpha-D-glucosamine(2-) <=> 24 H+ + Isoheptadecanoyllipoteichoic acid (n=24), linked, N-acetyl-D-glucosamine + 24 UDP in the cytosol. isoheptadecanoyl-lipoteichoic acid synthesis (n=24), linked, N-acetylglucosamine substituted (EC 2.7.8.-), encoded by ECE22_RS23980.
- H+ + NADPH + UDP-N-acetyl-3-O-(1-carboxyvinyl)-D-glucosamine => NADP+ + UDP-N-acetylmuramate in the cytosol. UDP-N-acetylenolpyruvoylglucosamine reductase (EC 1.1.1.158), encoded by WP_001016695.1 or ECE22_RS27705.
- L-alanine + ATP + UDP-N-acetylmuramate => ADP + H+ + phosphate + UDP-N-acetylmuramoyl-L-alanine in the cytosol. UDP-N-acetylmuramoyl-L-alanine synthetase (EC 6.3.2.8), encoded by ECE22_RS22465 or (WP_000919231.1 or WP_000044868.1).
- ATP + D-Glutamate + UDP-N-acetylmuramoyl-L-alanine => ADP + H+ + phosphate + UDP-N-acetylmuramoyl-L-alanyl-D-glutamate in the cytosol. UDP-N-acetylmuramoyl-L-alanyl-D-glutamate synthetase (EC 6.3.2.9), encoded by ECE22_RS22480.
- ATP + L-lysine + UDP-N-acetylmuramoyl-L-alanyl-D-glutamate <=> ADP + H+ + phosphate + UDP-N-acetylmuramoyl-L-alanyl-alpha-D-glutamyl-L-lysine in the cytosol. UDP-N-acetylmuramoyl-L-alanyl-D-glutamate:L-lysine ligase, encoded by WP_000192748.1 or ECE22_RS10035.
- meso-2,6-Diaminoheptanedioate + ATP + UDP-N-acetylmuramoyl-L-alanyl-D-glutamate => ADP + H+ + phosphate + UDP-N-acetylmuramoyl-L-alanyl-D-gamma-glutamyl-meso-2,6-diaminopimelate in the cytosol. UDP-N-acetylmuramoyl-L-alanyl-D-glutamyl-meso-2,6-diaminopimelate synthetase (EC 6.3.2.13), encoded by ECE22_RS22495.
- D-Alanyl-D-alanine + ATP + UDP-N-acetylmuramoyl-L-alanyl-D-gamma-glutamyl-meso-2,6-diaminopimelate => ADP + H+ + phosphate + UDP-N-acetylmuramoyl-L-alanyl-D-glutamyl-meso-2,6-diaminopimeloyl-D-alanyl-D-alanine in the cytosol. UDP-N-acetylmuramoyl-L-alanyl-D-glutamyl-meso-2,6-diaminopimeloyl-D-alanyl-D-alanine synthetase (EC 6.3.2.15), no gene assigned.
- Undecaprenyl phosphate + UDP-N-acetylmuramoyl-L-alanyl-D-glutamyl-meso-2,6-diaminopimeloyl-D-alanyl-D-alanine => Undecaprenyl-diphospho-N-acetylmuramoyl-L-alanyl-D-glutamyl-meso-2,6-diaminopimeloyl-D-alanyl-D-alanine + UMP in the cytosol. phospho-N-acetylmuramoyl-pentapeptide-transferase (meso-2,6-diaminopimelate) (EC 2.7.8.13), encoded by WP_000964126.1 or ECE22_RS22485.
- UDP-N-acetyl-alpha-D-glucosamine(2-) + Undecaprenyl-diphospho-N-acetylmuramoyl-L-alanyl-D-glutamyl-meso-2,6-diaminopimeloyl-D-alanyl-D-alanine => H+ + Undecaprenyl-diphospho-N-acetylmuramoyl-(N-acetylglucosamine)-L-ala-D-glu-meso-2,6-diaminopimeloyl-D-ala-D-ala + UDP in the cytosol. UDP-N-acetylglucosamine-N-acetylmuramyl-(pentapeptide)pyrophosphoryl-undecaprenol N-acetylglucosamine transferase (EC 2.4.1.227), encoded by ECE22_RS22470 or WP_000016559.1.
- ATP + Ammonium + Undecaprenyl-diphospho-N-acetylmuramoyl-(N-acetylglucosamine)-L-ala-D-glu-meso-2,6-diaminopimeloyl-D-ala-D-ala => ADP + H+ + phosphate + Undecaprenyl-diphospho-N-acetylmuramoyl-(N-acetylglucosamine)-L-alanyl-D-glutaminyl-meso-2,6-diaminopimeloyl-D-alanyl-D-alanine in the cytosol. glutamine synthetase (uaagmda) (EC 6.3.1.2), encoded by ECE22_RS12415.
- Peptidoglycan polymer (n-1 subunits) + H+ + Undecaprenyl-diphospho-N-acetylmuramoyl-(N-acetylglucosamine)-L-ala-D-glu-meso-2,6-diaminopimeloyl-D-ala-D-ala => Peptidoglycan polymer (n subunits) + CO2 + Undecaprenyl diphosphate in the cytosol. Peptidoglycan subunit synthesis, encoded by ECE22_RS08500 or ECE22_RS01140.
- H2O + Undecaprenyl diphosphate => H+ + phosphate + Undecaprenyl phosphate in the cytosol. undecaprenyl-diphosphatase (EC 3.6.1.27), encoded by WP_000892317.1 or ECE22_RS02305 or WP_001305111.1.
- UDP-N-acetyl-alpha-D-glucosamine(2-) + Undecaprenyl phosphate => UMP + Undecaprenyl diphospho N-acetyl-glucosamine in the cytosol. UDP-N-acetylglucosamine:undecaprenylphosphate N-acetylglucosamine -1-phosphate transferase (EC 2.7.8.33), encoded by ECE22_RS23980.
- UDP-N-acetylmuramoyl-L-alanyl-gamma-D-glutamyl-L-lysyl-D-alanyl-D-alanine + Undecaprenyl phosphate => Undecaprenyl-diphospho-N-acetylmuramoyl-L-alanyl-gamma-D-glutamyl-L-lysyl-D-alanyl-D-alanine + UMP in the cytosol. phospho-N-acetylmuramoyl-pentapeptide-transferase (gamma-glutamate) (EC 2.7.8.13), encoded by WP_000964126.1 or ECE22_RS22485.
- Undecaprenyl-diphospho-N-acetylmuramoyl-L-alanyl-gamma-D-glutamyl-L-lysyl-D-alanyl-D-alanine + UDP-N-acetyl-alpha-D-glucosamine(2-) => H+ + Undecaprenyl-diphospho-N-acetylmuramoyl-(N-acetylglucosamine)-L-alanyl-gamma-D-glutamyl-L-lysyl-D-alanyl-D-alanine + UDP in the cytosol. UDP-N-acetylglucosamine-N-acetylmuramyl-(pentapeptide)pyrophosphoryl-undecaprenol N-acetylglucosamine transferase (EC 2.4.1.227), encoded by WP_000016559.1 or ECE22_RS22470.
- ATP + Ammonium + Undecaprenyl-diphospho-N-acetylmuramoyl-(N-acetylglucosamine)-L-alanyl-gamma-D-glutamyl-L-lysyl-D-alanyl-D-alanine => ADP + H+ + phosphate + Undecaprenyl-diphospho-N-acetylmuramoyl-(N-acetylglucosamine)-L-alanyl-D-isoglutaminyl-L-lysyl-D-alanyl-D-alanine in the cytosol. glutamine synthetase (uaaGgla) (EC 6.3.1.2), encoded by ECE22_RS12415.
- Farnesyl diphosphate + 8 Isopentenyl diphosphate => 8 Diphosphate + Undecaprenyl diphosphate in the cytosol. Undecaprenyl diphosphate synthase (EC 2.5.1.31), encoded by ECE22_RS08385.

Subsystem: Cell wall biosynthesis